Path2Models BMID000000142391: Taurine and hypotaurine metabolism
Organism: Carnobacterium maltaromaticum LMA28
6 reactions and 6 genes.
The model assigns no subsystems; reactions are grouped by the KEGG pathway of their KEGG reaction, so a group may be only a fragment of its pathway. Arrows are two-way because the pipeline did not curate directions.

- H2O + L-alanine zwitterion + NAD(+) ⇌ H(+) + NADH(2-) + NH4(+) + pyruvate in the intracellular. L-Alanine:NAD+ oxidoreductase (deaminating) (EC 1.4.1.1), encoded by BN424_979.
- H2O + NAD(+) + L-glutamate ⇌ H(+) + NADH(2-) + NH4(+) + 2-oxoglutarate in the intracellular. L-glutamate:NAD+ oxidoreductase (deaminating) (EC 1.4.1.2, 1.4.1.3, 1.4.1.4), encoded by BN424_1431.
- CoA + acetyl phosphate(2-) ⇌ acetyl-CoA(4-) + phosphate in the intracellular. acetyl-CoA:phosphate acetyltransferase (EC 2.3.1.8), encoded by BN424_572.
- H(+) + L-cysteate(1-) ⇌ CO(2) + taurine in the intracellular. 3-Sulfo-L-alanine carboxy-lyase (taurine-forming) (EC 4.1.1.-, 4.1.1.15, 4.1.1.29), encoded by BN424_358 or BN424_709.
- H(+) + 3-sulfino-L-alanine ⇌ CO(2) + hypotaurine zwitterion in the intracellular. 3-Sulfino-L-alanine carboxy-lyase (EC 4.1.1.15, 4.1.1.29), encoded by BN424_358 or BN424_709.
- acetyl phosphate(2-) + ADP ⇌ acetate + ATP in the intracellular. ATP:acetate phosphotransferase (EC 2.7.2.1, 2.7.2.15), encoded by BN424_1369.

Genes: BN424_979, BN424_572, BN424_358, BN424_709, BN424_1369, BN424_1431